One subsystem of Lachnobacterium_bovis_C6A12_[LacbovC6A12_FD]-draft (thh32/MiMiC2), a genome-scale metabolic model of Lachnobacterium bovis C6A12: 4 reactions and 1 gene.

1. Tyramine:oxygen oxidoreductase(deaminating)(flavin-containing), EC 1.4.3.21
   H2O + O2 + Tyramine -> NH3 + H2O2 + 4-Hydroxyphenylacetaldehyde  (cytosol)
   Genes: scaffold00004_132191_133438

2. Aminoacetone:oxygen oxidoreductase(deaminating)(flavin-containing), EC 1.4.3.21
   H2O + O2 + Aminoacetone -> NH3 + H2O2 + 2-Oxopropanal  (cytosol)
   Genes: scaffold00004_132191_133438

3. Phenethylamine:oxygen oxidoreductase (deaminating), EC 1.4.3.21
   H2O + O2 + Phenethylamine -> NH3 + H2O2 + alpha-Tolualdehyde  (cytosol)
   Genes: scaffold00004_132191_133438

4. 4-(2-Aminoethyl)-1,2-benzenediol:oxygen oxidoreductase(deaminating)(flavin-containing), EC 1.4.3.21
   H2O + O2 + Dopamine -> NH3 + H2O2 + Protocatechuatealdehyde  (cytosol)
   Genes: scaffold00004_132191_133438

Subsystem: dopamine degradation